gapfilled_cpd15432_c0 (C-CoMP-STC/GEM-mit1002): Pyruvate metabolism
Organism: an organism or community that the file does not name
13 reactions and 16 genes.
The model file names no subsystems; reactions are grouped by the subsystem or pathway that their identifiers have in BiGG, VMH, KEGG or MetaCyc, so a group may be only a fragment of its pathway.

- Phosphate + Oxaloacetate + H+ ⇌ H2O + CO2 + Phosphoenolpyruvate in the cytosol. phosphate:oxaloacetate carboxy-lyase (adding phosphate;phosphoenolpyruvate-forming) (EC 4.1.1.31), encoded by 3379.
- H2O + NAD + L-Lactaldehyde ⇌ NADH + 2 H+ + L-Lactate in the cytosol. (S)-lactaldehyde:NAD+ oxidoreductase (EC 1.2.1.-, 1.2.1.21, 1.2.1.22), encoded by 3191.
- 2 Cytochrome c3+ + L-Lactate ⇌ Pyruvate + 2 H+ + 2 Cytochrome c2+ in the cytosol. (S)-Lactate:ferricytochrome-c 2-oxidoreductase (EC 1.1.2.3), encoded by 3189 or 3602 or 3221.
- H2O + ATP + Pyruvate → Phosphate + AMP + Phosphoenolpyruvate + 3 H+ in the cytosol. ATP:pyruvate,water phosphotransferase (EC 2.7.9.2), encoded by 1741.
- NAD + D-Lactate ⇌ NADH + Pyruvate + H+ in the cytosol. (R)-Lactate:NAD+ oxidoreductase (EC 1.1.1.28), encoded by 3222 or 1895 or 2582.
- Acetyl-CoA + Formate ⇌ CoA + Pyruvate in the cytosol. Acetyl-CoA:formate C-acetyltransferase (EC 2.3.1.54), no gene assigned.
- L-Lactate ⇌ D-Lactate in the cytosol. lactate racemase (EC 5.1.2.1), no gene assigned.
- H2O + Acetylphosphate → Phosphate + Acetate + H+ in the cytosol. Acetyl phosphate phosphohydrolase (EC 3.6.1.7), encoded by 272.
- H2O + (R)-S-Lactoylglutathione → GSH + H+ + D-Lactate in the cytosol. (R)-S-Lactoylglutathione hydrolase (EC 3.1.2.6), encoded by 2409.
- (R)-S-Lactoylglutathione ⇌ GSH + 2-Oxopropanal in the cytosol. (R)-S-Lactoylglutathione methylglyoxal-lyase (isomerizing) (EC 4.4.1.5), encoded by 1210 or 2828.
- H2O + Acetyl-CoA + Glyoxalate → CoA + H+ + L-Malate in the cytosol. acetyl-CoA:glyoxylate C-acetyltransferase (thioester-hydrolysing, carboxymethyl-forming) (EC 2.3.3.9, 4.1.3.2), encoded by 2735.
- NAD + L-Malate → NADH + CO2 + Pyruvate in the cytosol. (S)-malate:NAD+ oxidoreductase (decarboxylating) (EC 1.1.1.38, 1.1.1.39), encoded by 439.
- NADP + L-Malate → NADPH + CO2 + Pyruvate in the cytosol. (S)-Malate:NADP+ oxidoreductase(oxaloacetate-decarboxylating) (EC 1.1.1.40), encoded by 3548.